A KEGG organism pathway
Organism: Pseudomonas tritici (Prokaryotes > Bacteria > other Gammaproteobacteria > Pseudomonas) (part 4 of 10)
Projected from a reference pathway through KEGG orthologs, so not all of it need apply to this organism.

## Reaction sequence 35
3) 4-Imidazolone-5-propanoate <=> N-Formimino-L-glutamate. 4-Imidazolone-5-propanoate + H2O <=> N-Formimino-L-glutamate (R02288, EC 3.5.2.7). Catalysed by imidazolonepropionase: hutI (HU722_0002750).
4) N-Formimino-L-glutamate <=> N-Formyl-L-glutamate. N-Formimino-L-glutamate + H2O <=> N-Formyl-L-glutamate + Ammonia (R02286, EC 3.5.3.13). Catalysed by formimidoylglutamate deiminase: HU722_0002695.
5) N-Formyl-L-glutamate <=> L-Glutamate. N-Formyl-L-glutamate + H2O <=> Formate + L-Glutamate (R00525, EC 3.5.1.68). Catalysed by N-formylglutamate deformylase: hutG (HU722_0002755).

## Reaction sequence 36
1) L-Aspartate <=> Iminoaspartate. L-Aspartate + Oxygen <=> Iminoaspartate + Hydrogen peroxide (R00481, EC 1.4.3.16). Catalysed by L-aspartate oxidase: nadB (HU722_0008290).
2) Iminoaspartate <=> Quinolinate. Quinolinate + 2 H2O + Orthophosphate <=> Iminoaspartate + Glycerone phosphate (R04292, EC 2.5.1.72). Catalysed by quinolinate synthase: nadA (HU722_0023380).
3) Quinolinate <=> Nicotinate D-ribonucleotide. Nicotinate D-ribonucleotide + Diphosphate + CO2 <=> Quinolinate + 5-Phospho-alpha-D-ribose 1-diphosphate (R03348, EC 2.4.2.19). Catalysed by nicotinate-nucleotide pyrophosphorylase (carboxylating): nadC (HU722_0005205).
4) Nicotinate D-ribonucleotide <=> Deamino-NAD+. ATP + Nicotinate D-ribonucleotide <=> Diphosphate + Deamino-NAD+ (R03005, EC 2.7.7.18). Catalysed by nicotinate-nucleotide adenylyltransferase: nadD (HU722_0026050).
5) Deamino-NAD+ <=> NAD+. ATP + Deamino-NAD+ + Ammonia <=> AMP + Diphosphate + NAD+ (R00189, EC 6.3.1.5). Catalysed by NAD+ synthase: nadE (HU722_0003645), nadE (HU722_0012405).

## Reaction sequence 37
1) Pantothenate <=> D-4'-Phosphopantothenate. ATP + Pantothenate <=> ADP + D-4'-Phosphopantothenate (R03018, EC 2.7.1.33). Catalysed by type III pantothenate kinase: HU722_0026700.
2) D-4'-Phosphopantothenate <=> (R)-4'-Phosphopantothenoyl-L-cysteine. CTP + D-4'-Phosphopantothenate + L-Cysteine <=> CMP + Diphosphate + (R)-4'-Phosphopantothenoyl-L-cysteine (R04231, EC 6.3.2.5). Catalysed by phosphopantothenoylcysteine decarboxylase / phosphopantothenate---cysteine ligase: coaBC (HU722_0000110).
3) (R)-4'-Phosphopantothenoyl-L-cysteine <=> Pantetheine 4'-phosphate. (R)-4'-Phosphopantothenoyl-L-cysteine <=> Pantetheine 4'-phosphate + CO2 (R03269, EC 4.1.1.36). Catalysed by phosphopantothenoylcysteine decarboxylase / phosphopantothenate---cysteine ligase: coaBC.
4) Pantetheine 4'-phosphate <=> Dephospho-CoA. ATP + Pantetheine 4'-phosphate <=> Diphosphate + Dephospho-CoA (R03035, EC 2.7.7.3). Catalysed by pantetheine-phosphate adenylyltransferase: coaD (HU722_0027950).
5) Dephospho-CoA <=> CoA. ATP + Dephospho-CoA <=> ADP + CoA (R00130, EC 2.7.1.24). Catalysed by dephospho-CoA kinase: coaE (HU722_0005170).

## Reaction sequence 38
1) Pimeloyl-[acyl-carrier protein] <=> 8-Amino-7-oxononanoate. Pimeloyl-[acyl-carrier protein] + L-Alanine <=> 8-Amino-7-oxononanoate + Acyl-carrier protein + CO2 (R10124, EC 2.3.1.47). Catalysed by 8-amino-7-oxononanoate synthase: bioF (HU722_0027090).
2) New starting compound: Pimeloyl-CoA <=> 8-Amino-7-oxononanoate. Pimeloyl-CoA + L-Alanine <=> 8-Amino-7-oxononanoate + CoA + CO2 (R03210, EC 2.3.1.47). Catalysed by 8-amino-7-oxononanoate synthase: bioF.
3) 8-Amino-7-oxononanoate <=> 7,8-Diaminononanoate. S-Adenosyl-L-methionine + 8-Amino-7-oxononanoate <=> S-Adenosyl-4-methylthio-2-oxobutanoate + 7,8-Diaminononanoate (R03231, EC 2.6.1.62). Catalysed by adenosylmethionine---8-amino-7-oxononanoate aminotransferase: HU722_0027630.
4) 7,8-Diaminononanoate <=> Dethiobiotin. ATP + 7,8-Diaminononanoate + CO2 <=> ADP + Orthophosphate + Dethiobiotin (R03182, EC 6.3.3.3). Catalysed by dethiobiotin synthetase: bioD (HU722_0027075).
5) Dethiobiotin <=> Biotin. Dethiobiotin + Sulfur donor + 2 S-Adenosyl-L-methionine + 2 e- + 2 H+ <=> Biotin + 2 L-Methionine + 2 5'-Deoxyadenosine (R01078, EC 2.8.1.6). Catalysed by biotin synthase: bioB (HU722_0027095).

## Reaction sequence 39
1) 3,4-Dihydroxyphenylacetate <=> 2-Hydroxy-5-carboxymethylmuconate semialdehyde. 3,4-Dihydroxyphenylacetate + Oxygen <=> 2-Hydroxy-5-carboxymethylmuconate semialdehyde (R03303, EC 1.13.11.15). Catalysed by 3,4-dihydroxyphenylacetate 2,3-dioxygenase: hpaD (HU722_0018765).
2) 2-Hydroxy-5-carboxymethylmuconate semialdehyde <=> 5-Carboxymethyl-2-hydroxymuconate. 2-Hydroxy-5-carboxymethylmuconate semialdehyde + NAD+ + H2O <=> 5-Carboxymethyl-2-hydroxymuconate + NADH + H+ (R04418, EC 1.2.1.60). Catalysed by 5-carboxymethyl-2-hydroxymuconic-semialdehyde dehydrogenase: hpaE (HU722_0018760).
3) 5-Carboxymethyl-2-hydroxymuconate <=> 5-Carboxy-2-oxohept-3-enedioate (R04379, EC 5.3.3.10). Catalysed by 5-carboxymethyl-2-hydroxymuconate isomerase: HU722_0008485, HU722_0018770.
4) 5-Carboxy-2-oxohept-3-enedioate <=> 2-Hydroxyhepta-2,4-dienedioate. 5-Carboxy-2-oxohept-3-enedioate <=> 2-Hydroxyhepta-2,4-dienedioate + CO2 (R04380, EC 4.1.1.68). Catalysed by 5-oxopent-3-ene-1,2,5-tricarboxylate decarboxylase / 2-hydroxyhepta-2,4-diene-1,7-dioate isomerase: HU722_0018750, HU722_0018755.
5) 2-Hydroxyhepta-2,4-dienedioate <=> 2-Oxohept-3-enedioate. 2-Oxohept-3-enedioate <=> 2-Hydroxyhepta-2,4-dienedioate (R04134, EC 5.3.3.-). Catalysed by 5-oxopent-3-ene-1,2,5-tricarboxylate decarboxylase / 2-hydroxyhepta-2,4-diene-1,7-dioate isomerase: HU722_0018750, HU722_0018755.

## Reaction sequence 40
1) D-Galactonate <=> 2-Dehydro-3-deoxy-D-galactonate. D-Galactonate <=> 2-Dehydro-3-deoxy-D-galactonate + H2O (R03033, EC 4.2.1.6). Catalysed by galactonate dehydratase: dgoD (HU722_0001170).
2) 2-Dehydro-3-deoxy-D-galactonate <=> 2-Dehydro-3-deoxy-6-phospho-D-galactonate. ATP + 2-Dehydro-3-deoxy-D-galactonate <=> ADP + 2-Dehydro-3-deoxy-6-phospho-D-galactonate (R03387, EC 2.7.1.58). Catalysed by 2-dehydro-3-deoxygalactonokinase: HU722_0001160.
3) 2-Dehydro-3-deoxy-6-phospho-D-galactonate <=> D-Glyceraldehyde 3-phosphate. 2-Dehydro-3-deoxy-6-phospho-D-galactonate <=> Pyruvate + D-Glyceraldehyde 3-phosphate (R01064, EC 4.1.2.21). Catalysed by 2-dehydro-3-deoxyphosphogalactonate aldolase: HU722_0001165.
4) D-Glyceraldehyde 3-phosphate <=> 3-Phospho-D-glyceroyl phosphate. Reaction R01061 (HU722_0008825, gap), as in step 5 of reaction sequence 19.
5) 3-Phospho-D-glyceroyl phosphate <=> 3-Phospho-D-glycerate. Reaction R01512 (HU722_0027520), as in step 4 of reaction sequence 19.

## Reaction sequence 41
1) L-Arginine <=> N2-Succinyl-L-arginine. Succinyl-CoA + L-Arginine <=> CoA + N2-Succinyl-L-arginine (R00832, EC 2.3.1.109). Catalysed by arginine N-succinyltransferase: astA (HU722_0022700), aruF (HU722_0022705).
2) N2-Succinyl-L-arginine <=> N2-Succinyl-L-ornithine. N2-Succinyl-L-arginine + 2 H2O <=> N2-Succinyl-L-ornithine + CO2 + 2 Ammonia (R04189, EC 3.5.3.23). Catalysed by succinylarginine dihydrolase: astB (HU722_0022690).
3) N2-Succinyl-L-ornithine <=> N-Succinyl-L-glutamate 5-semialdehyde. N2-Succinyl-L-ornithine + 2-Oxoglutarate <=> N-Succinyl-L-glutamate 5-semialdehyde + L-Glutamate (R04217, EC 2.6.1.81). Catalysed by succinylornithine aminotransferase: HU722_0022710.
4) N-Succinyl-L-glutamate 5-semialdehyde <=> N-Succinyl-L-glutamate. N-Succinyl-L-glutamate 5-semialdehyde + NAD+ + H2O <=> N-Succinyl-L-glutamate + NADH + H+ (R05049, EC 1.2.1.71). Catalysed by succinylglutamic semialdehyde dehydrogenase: astD (HU722_0022695).
5) N-Succinyl-L-glutamate <=> L-Glutamate. N-Succinyl-L-glutamate + H2O <=> L-Glutamate + Succinate (R00411, EC 3.5.1.96). Catalysed by succinylglutamate desuccinylase: astE (HU722_0022680).

## Reaction sequence 42
1) GTP <=> (8S)-3',8-Cyclo-7,8-dihydroguanosine 5'-triphosphate. GTP + S-Adenosyl-L-methionine + Reduced acceptor <=> (8S)-3',8-Cyclo-7,8-dihydroguanosine 5'-triphosphate + 5'-Deoxyadenosine + L-Methionine + Acceptor (R09394, EC 4.1.99.22). Catalysed by GTP 3',8-cyclase: HU722_0022405.
2) (8S)-3',8-Cyclo-7,8-dihydroguanosine 5'-triphosphate <=> Precursor Z. (8S)-3',8-Cyclo-7,8-dihydroguanosine 5'-triphosphate + H2O <=> Precursor Z + Diphosphate (R11372, EC 4.6.1.17). Catalysed by cyclic pyranopterin monophosphate synthase: moaC (HU722_0006190).
3) Precursor Z <=> Molybdopterin. Precursor Z + 2 Thiocarboxy-[sulfur-carrier protein] <=> Molybdopterin + 2 Sulfur-carrier protein (R09395, EC 2.8.1.12). Catalysed by molybdopterin synthase catalytic subunit: moaE (HU722_0006200).
4) Molybdopterin <=> Adenylated molybdopterin. ATP + Molybdopterin <=> Diphosphate + Adenylated molybdopterin (R09726, EC 2.7.7.75). Catalysed by molybdopterin adenylyltransferase: moaB (HU722_0009710).
5) Adenylated molybdopterin <=> Molybdoenzyme molybdenum cofactor. Adenylated molybdopterin + Molybdate <=> Molybdoenzyme molybdenum cofactor + AMP + H2O (R09735, EC 2.10.1.1). Catalysed by molybdopterin molybdotransferase: HU722_0009715.

## Reaction sequence 43
1) L-Methionine <=> S-Adenosyl-L-methionine. Orthophosphate + Diphosphate + S-Adenosyl-L-methionine <=> ATP + L-Methionine + H2O (R00177, EC 2.5.1.6). Catalysed by S-adenosylmethionine synthetase: metK (HU722_0027540).
2) S-Adenosyl-L-methionine <=> S-Adenosyl-L-homocysteine. S-Adenosyl-L-methionine + DNA cytosine <=> S-Adenosyl-L-homocysteine + 5-Methylcytosine in DNA (R04858, EC 2.1.1.37). Catalysed by DNA (cytosine-5)-methyltransferase 1: HU722_0000840.
3) S-Adenosyl-L-homocysteine <=> L-Homocysteine. S-Adenosyl-L-homocysteine + H2O <=> Adenosine + L-Homocysteine (R00192, EC 3.13.2.1). Catalysed by adenosylhomocysteinase: ahcY (HU722_0027595).
4) L-Serine + L-Homocysteine <=> L-Cystathionine. L-Serine + L-Homocysteine <=> L-Cystathionine + H2O (R01290, EC 4.2.1.22). Catalysed by cystathionine beta-synthase: HU722_0011440, HU722_0016165.

## Reaction sequence 44
1) IMP <=> N6-(1,2-Dicarboxyethyl)-AMP. GTP + IMP + L-Aspartate <=> GDP + Orthophosphate + N6-(1,2-Dicarboxyethyl)-AMP (R01135, EC 6.3.4.4). Catalysed by adenylosuccinate synthase: HU722_0003540.
2) N6-(1,2-Dicarboxyethyl)-AMP <=> AMP. N6-(1,2-Dicarboxyethyl)-AMP <=> Fumarate + AMP (R01083, EC 4.3.2.2). Catalysed by adenylosuccinate lyase: purB.
3) AMP <=> ADP. ATP + AMP <=> 2 ADP (R00127, EC 2.7.4.3). Catalysed by adenylate kinase: adk (HU722_0007265).
4) ADP <=> ATP. ATP + NDP <=> ADP + Nucleoside triphosphate (R00331, EC 2.7.4.6). Catalysed by nucleoside-diphosphate kinase: ndk.

## Reaction sequence 45
1) D-Ribulose 5-phosphate <=> D-Arabinose 5-phosphate. D-Arabinose 5-phosphate <=> D-Ribulose 5-phosphate (R01530, EC 5.3.1.13). Catalysed by arabinose-5-phosphate isomerase: HU722_0005660.
2) D-Arabinose 5-phosphate <=> 3-Deoxy-D-manno-octulosonate 8-phosphate. 3-Deoxy-D-manno-octulosonate 8-phosphate + Orthophosphate <=> Phosphoenolpyruvate + D-Arabinose 5-phosphate + H2O (R03254, EC 2.5.1.55). Catalysed by 2-dehydro-3-deoxyphosphooctonate aldolase (KDO 8-P synthase): kdsA (HU722_0007505).
3) 3-Deoxy-D-manno-octulosonate 8-phosphate <=> 3-Deoxy-D-manno-octulosonate. 3-Deoxy-D-manno-octulosonate 8-phosphate + H2O <=> 3-Deoxy-D-manno-octulosonate + Orthophosphate (R03350, EC 3.1.3.45). Catalysed by 3-deoxy-D-manno-octulosonate 8-phosphate phosphatase (KDO 8-P phosphatase): HU722_0005655.
4) 3-Deoxy-D-manno-octulosonate <=> CMP-3-deoxy-D-manno-octulosonate. CTP + 3-Deoxy-D-manno-octulosonate <=> Diphosphate + CMP-3-deoxy-D-manno-octulosonate (R03351, EC 2.7.7.38). Catalysed by 3-deoxy-manno-octulosonate cytidylyltransferase (CMP-KDO synthetase): kdsB (HU722_0017700).

## Reaction sequence 46
1) beta-D-Glucose 6-phosphate <=> D-Glucono-1,5-lactone 6-phosphate. Reaction R02736 (zwf), as in step 1 of reaction sequence 6.
2) D-Glucono-1,5-lactone 6-phosphate <=> 6-Phospho-D-gluconate. Reaction R02035 (pgl, HU722_0016655), as in step 2 of reaction sequence 6.
3) 6-Phospho-D-gluconate <=> 2-Dehydro-3-deoxy-6-phospho-D-gluconate. 6-Phospho-D-gluconate <=> 2-Dehydro-3-deoxy-6-phospho-D-gluconate + H2O (R02036, EC 4.2.1.12). Catalysed by phosphogluconate dehydratase: edd (HU722_0023685).
4) 2-Dehydro-3-deoxy-6-phospho-D-gluconate <=> D-Glyceraldehyde 3-phosphate + Pyruvate (R05605, EC 4.1.2.14). Catalysed by 2-dehydro-3-deoxyphosphogluconate aldolase / (4S)-4-hydroxy-2-oxoglutarate aldolase: HU722_0023100.

## Reaction sequence 47
1) Sulfate <=> Adenylyl sulfate. ATP + Sulfate <=> Diphosphate + Adenylyl sulfate (R00529, EC 2.7.7.4). Catalysed by bifunctional enzyme CysN/CysC: cysN (HU722_0004995); sulfate adenylyltransferase subunit 2: cysD (HU722_0004990).
2) Adenylyl sulfate <=> 3'-Phosphoadenylyl sulfate. ATP + Adenylyl sulfate <=> ADP + 3'-Phosphoadenylyl sulfate (R00509, EC 2.7.1.25). Catalysed by adenylylsulfate kinase: cysC (HU722_0003325), cysC (HU722_0010685); bifunctional enzyme CysN/CysC: cysN.
3) 3'-Phosphoadenylyl sulfate <=> Sulfite. Thioredoxin + 3'-Phosphoadenylyl sulfate <=> Thioredoxin disulfide + Sulfite + Adenosine 3',5'-bisphosphate (R02021, EC 1.8.4.8). Catalysed by phosphoadenosine phosphosulfate reductase: HU722_0021885.
4) Sulfite <=> Hydrogen sulfide. Hydrogen sulfide + 3 NADP+ + 3 H2O <=> Sulfite + 3 NADPH + 3 H+ (R00858, EC 1.8.1.2). Catalysed by sulfite reductase (NADPH) flavoprotein alpha-component: HU722_0005265, HU722_0016275; sulfite reductase (NADPH) hemoprotein beta-component: HU722_0013145.

## Reaction sequence 48
1) Glycine + Lipoylprotein <=> [Protein]-S8-aminomethyldihydrolipoyllysine + CO2 (R03425, EC 1.4.4.2). Catalysed by glycine cleavage system P protein (glycine dehydrogenase): gcvP (HU722_0023355).
2) [Protein]-S8-aminomethyldihydrolipoyllysine + Tetrahydrofolate <=> Dihydrolipoylprotein + 5,10-Methylenetetrahydrofolate + Ammonia (R04125, EC 2.1.2.10). Catalysed by glycine cleavage system T protein (aminomethyltransferase): HU722_0011555, HU722_0011570, gcvT (HU722_0023365), gcvT (HU722_0028340).
3) Dihydrolipoylprotein <=> Lipoylprotein. Dihydrolipoylprotein + NAD+ <=> Lipoylprotein + NADH + H+ (R03815, EC 1.8.1.4). Catalysed by dihydrolipoyl dehydrogenase: lpdA.
4) From the substrate of step 2: Glycine + Tetrahydrofolate <=> Ammonia + 5,10-Methylenetetrahydrofolate. Glycine + Tetrahydrofolate + NAD+ <=> 5,10-Methylenetetrahydrofolate + Ammonia + CO2 + NADH + H+ (R01221, EC 1.4.1.27). Catalysed by glycine cleavage system P protein (glycine dehydrogenase): gcvP; dihydrolipoyl dehydrogenase: lpdA; glycine cleavage system T protein (aminomethyltransferase): HU722_0011555, HU722_0011570, gcvT; glycine cleavage system H protein: gcvH (HU722_0023350), gcvH (HU722_0028335).

## Reaction sequence 49
1) Catechol <=> cis,cis-Muconate. Catechol + Oxygen <=> cis,cis-Muconate (R00817, EC 1.13.11.1). Catalysed by catechol 1,2-dioxygenase: catA (HU722_0024720).
2) cis,cis-Muconate <=> (S)-5-Oxo-2,5-dihydrofuran-2-acetate (R06989, EC 5.5.1.1). Catalysed by muconate cycloisomerase: HU722_0024730.
3) (S)-5-Oxo-2,5-dihydrofuran-2-acetate <=> 2-Oxo-2,3-dihydrofuran-5-acetate (R06990, EC 5.3.3.4). Catalysed by muconolactone D-isomerase: catC (HU722_0024725).
4) 2-Oxo-2,3-dihydrofuran-5-acetate <=> 3-Oxoadipate. 2-Oxo-2,3-dihydrofuran-5-acetate + H2O <=> 3-Oxoadipate (R02991, EC 3.1.1.24). Catalysed by 3-oxoadipate enol-lactonase: pcaD (HU722_0007930), HU722_0021325.

## Reaction sequence 50
1) 3-Methyl-2-oxobutanoic acid + Acetyl-CoA <=> alpha-Isopropylmalate. alpha-Isopropylmalate + CoA <=> Acetyl-CoA + 3-Methyl-2-oxobutanoic acid + H2O (R01213, EC 2.3.3.13). Catalysed by 2-isopropylmalate synthase: leuA (HU722_0024110).
2) alpha-Isopropylmalate => (2R,3S)-3-Isopropylmalate. alpha-Isopropylmalate <=> 2-Isopropylmaleate + H2O (R03968, EC 4.2.1.33). Catalysed by 3-isopropylmalate/(R)-2-methylmalate dehydratase large subunit: leuC (HU722_0019455); 3-isopropylmalate/(R)-2-methylmalate dehydratase small subunit: leuD (HU722_0019450). Then: (2R,3S)-3-Isopropylmalate <=> 2-Isopropylmaleate + H2O (R04001, EC 4.2.1.33). Catalysed by 3-isopropylmalate/(R)-2-methylmalate dehydratase large subunit: leuC; 3-isopropylmalate/(R)-2-methylmalate dehydratase small subunit: leuD.
3) (2R,3S)-3-Isopropylmalate <=> 4-Methyl-2-oxopentanoate. (2R,3S)-3-Isopropylmalate + NAD+ <=> (2S)-2-Isopropyl-3-oxosuccinate + NADH + H+ (R04426, EC 1.1.1.85). Catalysed by 3-isopropylmalate dehydrogenase: leuB (HU722_0019440). Then: 4-Methyl-2-oxopentanoate + CO2 <=> (2S)-2-Isopropyl-3-oxosuccinate (R01652). Non-enzymatic.

## Reaction sequence 51 (genes listed for only part of it)
1) Acetyl-CoA <=> Malonyl-CoA. ATP + Acetyl-CoA + HCO3- <=> ADP + Orthophosphate + Malonyl-CoA (R00742, EC 6.4.1.2). Catalysed by acetyl-CoA carboxylase, biotin carboxylase subunit: accC (HU722_0003990); acetyl-CoA carboxylase carboxyl transferase subunit alpha: HU722_0007490; acetyl-CoA carboxylase carboxyl transferase subunit beta: accD (HU722_0019410); acetyl-CoA carboxylase biotin carboxyl carrier protein: accB (HU722_0003995).
2) Malonyl-CoA <=> Malonyl-[acyl-carrier protein]. Malonyl-CoA + Acyl-carrier protein <=> CoA + Malonyl-[acyl-carrier protein] (R01626, EC 2.3.1.39). Catalysed by [acyl-carrier-protein] S-malonyltransferase: fabD (HU722_0022455).
3) From the substrate of step 1: Acetyl-CoA <=> Acetyl-[acyl-carrier protein]. Reaction R01624. No gene is listed for this step.
4) Acetyl-[acyl-carrier protein] + Malonyl-[acyl-carrier protein] <=> Acetoacetyl-[acp]. Reaction R04355 (HU722_0003035, fabB, HU722_0003020, fabF), as in step 1 of reaction sequence 1.
* Alternative to steps 3-4: Acetyl-CoA + Malonyl-[acyl-carrier protein] <=> Acetoacetyl-[acp]. Acetyl-CoA + Malonyl-[acyl-carrier protein] <=> Acetoacetyl-[acp] + CoA + CO2 (R10707, EC 2.3.1.180). Catalysed by 3-oxoacyl-[acyl-carrier-protein] synthase III: HU722_0020300, HU722_0020345, HU722_0020360, HU722_0020920.

## Reaction sequence 52
1) D-Glucose 1-phosphate <=> dTDP-glucose. dTTP + D-Glucose 1-phosphate <=> Diphosphate + dTDP-glucose (R02328, EC 2.7.7.24). Catalysed by glucose-1-phosphate thymidylyltransferase: rfbA (HU722_0002380).
2) dTDP-glucose <=> dTDP-4-oxo-6-deoxy-D-glucose. dTDP-glucose <=> dTDP-4-oxo-6-deoxy-D-glucose + H2O (R06513, EC 4.2.1.46). Catalysed by dTDP-glucose 4,6-dehydratase: rfbB (HU722_0002385).
3) dTDP-4-oxo-6-deoxy-D-glucose <=> dTDP-4-dehydro-beta-L-rhamnose (R06514, EC 5.1.3.13). Catalysed by dTDP-4-dehydrorhamnose 3,5-epimerase: rfbC (HU722_0002375).
4) dTDP-4-dehydro-beta-L-rhamnose <=> dTDP-L-rhamnose. dTDP-L-rhamnose + NADP+ <=> dTDP-4-dehydro-beta-L-rhamnose + NADPH + H+ (R02777, EC 1.1.1.133). Catalysed by dTDP-4-dehydrorhamnose reductase: rfbD (HU722_0002370), HU722_0026385.

## Reaction sequence 53
1) Octanoyl-[acp] <=> [Lipoyl-carrier protein E2]-N6-octanoyl-L-lysine. Octanoyl-[acp] + Lipoyl-carrier protein E2 <=> [Lipoyl-carrier protein E2]-N6-octanoyl-L-lysine + Acyl-carrier protein (R12427, EC 2.3.1.181). Catalysed by lipoyl(octanoyl) transferase: lipB (HU722_0026005).
2) [Lipoyl-carrier protein E2]-N6-octanoyl-L-lysine <=> Enzyme N6-(dihydrolipoyl)lysine. [Lipoyl-carrier protein E2]-N6-octanoyl-L-lysine + [Fe-S] cluster scaffold protein carrying a [4Fe-4S]2+ cluster + 2 S-Adenosyl-L-methionine + 2 Reduced [2Fe-2S] ferredoxin + 8 H+ <=> Enzyme N6-(dihydrolipoyl)lysine + [Fe-S] cluster scaffold protein + 2 Hydrogen sulfide + 4 Fe2+ + 2 L-Methionine + 2 5'-Deoxyadenosine + 2 Oxidized [2Fe-2S] ferredoxin (R12423, EC 2.8.1.8). Catalysed by lipoyl synthase: lipA (HU722_0026000).
3) From the substrate of step 1: Octanoyl-[acp] <=> [Glycine cleavage system H]-N6-octanoyl-L-lysine. Octanoyl-[acp] + Glycine cleavage system H <=> [Glycine cleavage system H]-N6-octanoyl-L-lysine + Acyl-carrier protein (R12428, EC 2.3.1.181). Catalysed by lipoyl(octanoyl) transferase: lipB.
4) [Glycine cleavage system H]-N6-octanoyl-L-lysine <=> Dihydrolipoylprotein. [Glycine cleavage system H]-N6-octanoyl-L-lysine + [Fe-S] cluster scaffold protein carrying a [4Fe-4S]2+ cluster + 2 S-Adenosyl-L-methionine + 2 Reduced [2Fe-2S] ferredoxin + 8 H+ <=> Dihydrolipoylprotein + [Fe-S] cluster scaffold protein + 2 Hydrogen sulfide + 4 Fe2+ + 2 L-Methionine + 2 5'-Deoxyadenosine + 2 Oxidized [2Fe-2S] ferredoxin (R12424, EC 2.8.1.8). Catalysed by lipoyl synthase: lipA.

## Reaction sequence 54
1) UDP-N-acetyl-alpha-D-glucosamine <=> UDP-2-acetamido-2,6-dideoxy-beta-L-arabino-hexos-4-ulose. UDP-N-acetyl-alpha-D-glucosamine <=> UDP-2-acetamido-2,6-dideoxy-beta-L-arabino-hexos-4-ulose + H2O (R09697, EC 4.2.1.115). Catalysed by UDP-N-acetylglucosamine 4,6-dehydratase: HU722_0009230.
2) UDP-2-acetamido-2,6-dideoxy-beta-L-arabino-hexos-4-ulose <=> UDP-2-acetamido-2,6-dideoxy-beta-L-lyxo-4-hexulose (R12553, EC 1.1.1.367). Catalysed by UDP-2-acetamido-2,6-beta-L-arabino-hexul-4-ose reductase: HU722_0009235.
3) UDP-2-acetamido-2,6-dideoxy-beta-L-lyxo-4-hexulose <=> UDP-2-acetamido-2,6-dideoxy-beta-L-talose. UDP-2-acetamido-2,6-dideoxy-beta-L-lyxo-4-hexulose + NADPH + H+ <=> UDP-2-acetamido-2,6-dideoxy-beta-L-talose + NADP+ (R12552, EC 1.1.1.367). Catalysed by UDP-2-acetamido-2,6-beta-L-arabino-hexul-4-ose reductase: HU722_0009235.
4) UDP-2-acetamido-2,6-dideoxy-beta-L-talose <=> UDP-N-acetyl-beta-L-fucosamine (R10676, EC 5.1.3.28). Catalysed by UDP-N-acetyl-L-fucosamine synthase: wecB (HU722_0009240).

## Reaction sequence 55
1) Hydroxyproline <=> cis-4-Hydroxy-D-proline (R03296, EC 5.1.1.8). Catalysed by 4-hydroxyproline epimerase: HU722_0015800.
2) cis-4-Hydroxy-D-proline <=> 1-Pyrroline-4-hydroxy-2-carboxylate. cis-4-Hydroxy-D-proline + Acceptor <=> 1-Pyrroline-4-hydroxy-2-carboxylate + Reduced acceptor (R11428, EC 1.5.99.-). Catalysed by D-hydroxyproline dehydrogenase: HU722_0015815.
3) 1-Pyrroline-4-hydroxy-2-carboxylate <=> 2,5-Dioxopentanoate. 1-Pyrroline-4-hydroxy-2-carboxylate + H2O <=> 2,5-Dioxopentanoate + Ammonia (R02280, EC 3.5.4.22). Catalysed by 1-pyrroline-4-hydroxy-2-carboxylate deaminase: HU722_0015805.
4) 2,5-Dioxopentanoate <=> 2-Oxoglutarate. 2,5-Dioxopentanoate + NADP+ + H2O <=> 2-Oxoglutarate + NADPH + H+ (R00264, EC 1.2.1.26, 1.2.1.3). Catalysed by aldehyde dehydrogenase (NAD+): HU722_0019020; 2,5-dioxopentanoate dehydrogenase: HU722_0011915, HU722_0015810.

## Reaction sequence 56
1) GMP <=> Guanosine. GMP + H2O <=> Guanosine + Orthophosphate (R01227, EC 3.1.3.5, 3.1.3.-). Catalysed by 5'-nucleotidase: HU722_0009490, HU722_0014260; 5'/3'-nucleotidase: surE; GMP/IMP 5'-nucleotidase: yrfG.
2) Guanosine <=> Guanine. Guanosine + Orthophosphate <=> Guanine + alpha-D-Ribose 1-phosphate (R02147, EC 2.4.2.1). Catalysed by purine-nucleoside/S-methyl-5'-thioadenosine phosphorylase / adenosine deaminase: pgeF; purine/pyrimidine-nucleoside phosphorylase: HU722_0020675.
3) Guanine <=> Xanthine. Guanine + H2O <=> Xanthine + Ammonia (R01676, EC 3.5.4.3). Catalysed by guanine deaminase: guaD (HU722_0021655).
4) Xanthine <=> Urate. Reaction R02103 (HU722_0025675, HU722_0025680, xdhA, xdhB, HU722_0025685), as in step 7 of reaction sequence 31.

## Reaction sequence 57
1) 1,6-Anhydro-N-acetyl-beta-muramate <=> N-Acetylmuramic acid 6-phosphate. ATP + 1,6-Anhydro-N-acetyl-beta-muramate + H2O <=> ADP + N-Acetylmuramic acid 6-phosphate (R12755, EC 2.7.1.170). Catalysed by anhydro-N-acetylmuramic acid kinase: HU722_0026745.
2) N-Acetylmuramic acid 6-phosphate <=> N-Acetylmuramate. N-Acetylmuramic acid 6-phosphate + H2O <=> N-Acetylmuramate + Orthophosphate (R11785, EC 3.1.3.105). Catalysed by N-acetyl-D-muramate 6-phosphate phosphatase: mupP (HU722_0009160).
3) N-Acetylmuramate <=> N-Acetylmuramic acid alpha-1-phosphate. N-Acetylmuramate + ATP <=> N-Acetylmuramic acid alpha-1-phosphate + ADP (R11024, EC 2.7.1.221). Catalysed by N-acetylmuramate 1-kinase: HU722_0026885.
4) N-Acetylmuramic acid alpha-1-phosphate <=> UDP-N-acetylmuramate. N-Acetylmuramic acid alpha-1-phosphate + UTP <=> UDP-N-acetylmuramate + Diphosphate (R11025, EC 2.7.7.99). Catalysed by N-acetyl-alpha-D-muramate 1-phosphate uridylyltransferase: HU722_0026880.

## Reaction sequence 58
1) 3-Phospho-D-glycerate <=> 3-Phosphonooxypyruvate. 3-Phospho-D-glycerate + NAD+ <=> 3-Phosphonooxypyruvate + NADH + H+ (R01513, EC 1.1.1.95). Catalysed by D-3-phosphoglycerate dehydrogenase / 2-oxoglutarate reductase: serA (HU722_0028130).
2) 3-Phosphonooxypyruvate <=> O-Phospho-L-serine. O-Phospho-L-serine + 2-Oxoglutarate <=> 3-Phosphonooxypyruvate + L-Glutamate (R04173, EC 2.6.1.52). Catalysed by phosphoserine aminotransferase: serC.
3) O-Phospho-L-serine <=> L-Serine. O-Phospho-L-serine + H2O <=> L-Serine + Orthophosphate (R00582, EC 3.1.3.3). Catalysed by phosphoserine phosphatase: serB (HU722_0003435); phosphoserine / homoserine phosphotransferase: thrH.

## Reaction sequence 59
1) Chorismate <=> Prephenate (R01715, EC 5.4.99.5). Catalysed by chorismate mutase: HU722_0014180; chorismate mutase: HU722_0002640; chorismate mutase / prephenate dehydratase: pheA (HU722_0009190).
2) Prephenate <=> Phenylpyruvate. Prephenate <=> Phenylpyruvate + H2O + CO2 (R01373, EC 4.2.1.51, 4.2.1.91). Catalysed by cyclohexadienyl dehydratase: HU722_0008555; chorismate mutase / prephenate dehydratase: pheA.
3) Phenylpyruvate <=> L-Phenylalanine. L-Phenylalanine + 2-Oxoglutarate <=> Phenylpyruvate + L-Glutamate (R00694, EC 2.6.1.1, 2.6.1.57, 2.6.1.9). Catalysed by aspartate aminotransferase: HU722_0019960; aspartate aminotransferase: HU722_0020975; histidinol-phosphate aminotransferase: hisC, HU722_0024420; aromatic-amino-acid transaminase: HU722_0019530.

## Reaction sequence 60
1) Dimethylallyl diphosphate + Isopentenyl diphosphate <=> Geranyl diphosphate. Dimethylallyl diphosphate + Isopentenyl diphosphate <=> Diphosphate + Geranyl diphosphate (R01658, EC 2.5.1.1). Catalysed by geranylgeranyl diphosphate synthase, type II: ispA (HU722_0026275).
2) Geranyl diphosphate + Isopentenyl diphosphate <=> trans,trans-Farnesyl diphosphate. Geranyl diphosphate + Isopentenyl diphosphate <=> Diphosphate + trans,trans-Farnesyl diphosphate (R02003, EC 2.5.1.10). Catalysed by geranylgeranyl diphosphate synthase, type II: ispA.
3) trans,trans-Farnesyl diphosphate + Isopentenyl diphosphate <=> Geranylgeranyl diphosphate. trans,trans-Farnesyl diphosphate + Isopentenyl diphosphate <=> Diphosphate + Geranylgeranyl diphosphate (R02061, EC 2.5.1.29). Catalysed by geranylgeranyl diphosphate synthase, type II: ispA.

## Reaction sequence 61
1) Chorismate <=> Prephenate. Reaction R01715 (HU722_0014180, HU722_0002640, pheA), as in step 1 of reaction sequence 59.
2) Prephenate <=> L-Arogenate. Oxaloacetate + L-Arogenate <=> L-Aspartate + Prephenate (R01731, EC 2.6.1.57). Catalysed by aromatic-amino-acid transaminase: HU722_0019530.
3) L-Arogenate <=> L-Tyrosine. L-Arogenate + NAD+ <=> L-Tyrosine + CO2 + NADH + H+ (R00732, EC 1.3.1.43). Catalysed by cyclohexadieny/prephenate dehydrogenase / 3-phosphoshikimate 1-carboxyvinyltransferase: HU722_0009200.

## Reaction sequence 62
1) L-Glutamate <=> L-Glutamyl 5-phosphate. ATP + L-Glutamate <=> ADP + L-Glutamyl 5-phosphate (R00239, EC 2.7.2.11). Catalysed by glutamate 5-kinase: proB (HU722_0024605).
2) L-Glutamyl 5-phosphate <=> L-Glutamate 5-semialdehyde. L-Glutamate 5-semialdehyde + Orthophosphate + NADP+ <=> L-Glutamyl 5-phosphate + NADPH + H+ (R03313, EC 1.2.1.41). Catalysed by glutamate-5-semialdehyde dehydrogenase: HU722_0026055.
3) L-Glutamate 5-semialdehyde <=> (S)-1-Pyrroline-5-carboxylate. L-Glutamate 5-semialdehyde <=> (S)-1-Pyrroline-5-carboxylate + H2O (R03314). Non-enzymatic.
4) (S)-1-Pyrroline-5-carboxylate <=> L-Proline. L-Proline + NADP+ <=> (S)-1-Pyrroline-5-carboxylate + NADPH + H+ (R01251, EC 1.5.1.2). Catalysed by pyrroline-5-carboxylate reductase: HU722_0016095, HU722_0027820.

## Reaction sequence 63
1) alpha-D-Glucose <=> alpha-D-Glucose 6-phosphate. ATP + alpha-D-Glucose <=> ADP + alpha-D-Glucose 6-phosphate (R01786, EC 2.7.1.2). Catalysed by glucokinase: HU722_0023680.
2) alpha-D-Glucose 6-phosphate <=> D-Glucose 1-phosphate. D-Glucose 1-phosphate <=> alpha-D-Glucose 6-phosphate (R00959, EC 5.4.2.2). Catalysed by phosphoglucomutase: pgm (HU722_0014330); phosphomannomutase / phosphoglucomutase: HU722_0000120.
3) D-Glucose 1-phosphate <=> UDP-glucose. UTP + D-Glucose 1-phosphate <=> Diphosphate + UDP-glucose (R00289, EC 2.7.7.9). Catalysed by UTP--glucose-1-phosphate uridylyltransferase: galU (HU722_0015470).

## Reaction sequence 64
1) Choline <=> Betaine aldehyde. Choline + Acceptor <=> Betaine aldehyde + Reduced acceptor (R01025, EC 1.1.99.1). Catalysed by choline dehydrogenase: betA (HU722_0027420).
2) Betaine aldehyde <=> Betaine. Betaine aldehyde + NAD+ + H2O <=> Betaine + NADH + 2 H+ (R02565, EC 1.2.1.8). Catalysed by betaine-aldehyde dehydrogenase: HU722_0008500, betB (HU722_0027415). Alternatively: Betaine aldehyde + NADP+ + H2O <=> Betaine + NADPH + 2 H+ (R02566, EC 1.2.1.8). Catalysed by betaine-aldehyde dehydrogenase: HU722_0008500, betB.

## Reaction sequence 65
1) Phosphatidate <=> CDP-diacylglycerol. CTP + Phosphatidate <=> Diphosphate + CDP-diacylglycerol (R01799, EC 2.7.7.41). Catalysed by phosphatidate cytidylyltransferase: HU722_0000745, HU722_0007435.
2) CDP-diacylglycerol <=> Phosphatidylserine. CDP-diacylglycerol + L-Serine <=> CMP + Phosphatidylserine (R01800, EC 2.7.8.8). Catalysed by CDP-diacylglycerol---serine O-phosphatidyltransferase: pssA (HU722_0014080); CDP-diacylglycerol---serine O-phosphatidyltransferase: pssA (HU722_0024875).

This pathway is Metabolic pathways - Pseudomonas tritici.
KEGG pathway ptrt01100
